# Phosphatidylethanolamine Biosynthesis PE(18:3(9Z,12Z,15Z)/20:1(11Z)) (SMP0071779, PW072795)

Organism: Arabidopsis thaliana
Category: Metabolic

## Summary
Phosphatidylethanolamines (PE) are a class of phospholipids that incorporate a phosphoric acid headgroup into a diacylglycerol backbone. They are the second most abundant phospholipid in eukaryotic cell membranes, and contrary to phosphatidylcholine, it is concentrated with phosphatidylserine in the cell membrane's inner leaflet. In Arabidopsis thaliana, there exist two phosphatidylethanolamine biosynthesis pathways. The first pathway consists of mainly enzymes localized to either the cytosol or the cell membrane. Cell membrane-localized enzymes in this pathway are not drawn as such for clarity. Instead, they are indicated with a dark green colour and appear to be free floating in the cytosol. This first pathway begins with serine decarboxylase catalyzing the biosynthesis of ethanolamine from serine. It requires pyridoxal 5'-phosphate as a cofactor. Next, choline/ethanolamine kinase, localized to the cell membrane, catalyzes the conversion of ethanolamine to phosphoethanolamine. Then ethanolamine-phosphate cytidylyltransferase, localized to the mitochondria outer membrane, catalyzes the conversion of phosphoethanolamine to CDP-ethanolamine. Last, choline/ethanolaminephosphotransferase, localized to the cell membrane, catalyzes phosphatidylethanolamine CDP-ethanolamine, respectively. The second pathway consists of mainly enzymes localized to the endoplasmic reticulum membrane (also depicted in dark green in the image. Beginning in the cytosol, glycerol-3-phosphate dehydrogenase [NAD(+)] catalyzes the interconversion of glycerone phosphate (from glycolysis) and glycerol 3-phosphate. After glycerol 3-phosphate enters the endoplasmic reticulum, glycerol-3-phosphate acyltransferase esterifies the acyl-group from acyl-CoA to the sn-1 position of glycerol-3-phosphate. Third, 1-acyl-sn-glycerol-3-phosphate acyltransferase 2 catalyzes the conversion of lysophosphatidic acid (LPA or 1-acyl-sn-glycerol 3-phosphate) into phosphatidic acid (PA or 1,2-diacyl-sn-glycerol 3-phosphate) by incorporating an acyl moiety at the 2nd position. Fourth, phosphatidate cytidylyltransferase catalyzes the conversion of a 1,2-diacyl-sn-glycerol 3-phosphate into a CDP-diacylglycerol. It requires a magnesium ion as a cofactor. Fifth, CDP-diacylglycerol--serine O-phosphatidyltransferase catalyzes the synthesis of phosphatidylserine from L-serine and a CDP-diacylglycerol. Last, phosphatidylserine decarboxylase catalyzes the formation of phosphatidylethanolamine from phosphatidylserine. It requires pyruvate as a cofactor.

## Reactions
1. Hydrogen Ion + L-Serine => Ethanolamine + Carbon dioxide; catalysed by serine decarboxylase (EMB1075); EC 4.1.1.-
2. Ethanolamine + Adenosine triphosphate => Adenosine diphosphate + Hydrogen Ion + O-Phosphoethanolamine; catalysed by choline/ethanolamine kinase (CK1); EC 2.7.1.82
3. Cytidine triphosphate + O-Phosphoethanolamine => CDP-Ethanolamine + Pyrophosphate; catalysed by ethanolamine-phosphate cytidylyltransferase (PECT1); EC 2.7.7.14
4. NADH + Dihydroxyacetone phosphate + Hydrogen Ion <=> NAD + Glycerol 3-phosphate; catalysed by glycerol-3-phosphate dehydrogenase [NAD(+)] (GPDHC1); EC 1.1.1.8
5. Transport: Glycerol 3-phosphate [Cytosol] => Glycerol 3-phosphate [Endoplasmic Reticulum]
6. alpha-Linolenoyl-CoA + Glycerol 3-phosphate => Coenzyme A + LPA(18:3(9Z,12Z,15Z)/0:0); catalysed by glycerol-3-phosphate acyltransferase 1 (GPAT1)
7. Gondoyl-CoA + LPA(18:3(9Z,12Z,15Z)/0:0) => Coenzyme A + PA(18:3(9Z,12Z,15Z)/20:1(11Z)); catalysed by 1-acyl-sn-glycerol-3-phosphate acyltransferase 2 (LPAT2)
8. PA(18:3(9Z,12Z,15Z)/20:1(11Z)) + Cytidine triphosphate => CDP-DG(18:3(9Z,12Z,15Z)/20:1(11Z)) + Pyrophosphate; catalysed by phosphatidate cytidylyltransferase 1 (CDS1)
9. L-Serine + CDP-DG(18:3(9Z,12Z,15Z)/20:1(11Z)) => Cytidine monophosphate + PS(18:3(9Z,12Z,15Z)/20:1(11Z)); catalysed by CDP-diacylglycerol--serine O-phosphatidyltransferase (PSS1)
10. PS(18:3(9Z,12Z,15Z)/20:1(11Z)) => PE(18:3(9Z,12Z,15Z)/20:1(11Z)) + Carbon dioxide; catalysed by phosphatidylserine decarboxylase proenzyme 3 (PSD3)
11. Transport: PE(18:3(9Z,12Z,15Z)/20:1(11Z)) [Endoplasmic Reticulum] => PE(18:3(9Z,12Z,15Z)/20:1(11Z)) [Cytosol]
12. Water + PE(18:3(9Z,12Z,15Z)/20:1(11Z)) => Ethanolamine + PA(18:3(9Z,12Z,15Z)/20:1(11Z)); catalysed by phospholipase D alpha (PLDALPHA1)
13. Water + PE(18:3(9Z,12Z,15Z)/20:1(11Z)) => DG(18:3(9Z,12Z,15Z)/20:1(11Z)/0:0) + O-Phosphoethanolamine; catalysed by non-specific phospholipase C4 (NPC4)
14. CDP-Ethanolamine + DG(18:3(9Z,12Z,15Z)/20:1(11Z)/0:0) => Cytidine monophosphate + PE(18:3(9Z,12Z,15Z)/20:1(11Z)); catalysed by choline/ethanolaminephosphotransferase 1 (AAPT1)

## Linked pathways
Phosphatidylcholine Biosynthesis via O-Phosphoethanolamine; Glycolysis via Dihydroxyacetone phosphate

## Proteins
choline/ethanolamine kinase (CK1, Q9M9H6); serine decarboxylase (EMB1075, Q9MA74); phospholipase D alpha (PLDALPHA1, Q38882); phosphatidylserine decarboxylase proenzyme 3 (PSD3, A4GNA8); non-specific phospholipase C4 (NPC4, Q9SRQ7); choline/ethanolaminephosphotransferase 1 (AAPT1, O82567); ethanolamine-phosphate cytidylyltransferase (PECT1, Q9ZVI9); CDP-diacylglycerol--serine O-phosphatidyltransferase (PSS1, F4HXY7); 1-acyl-sn-glycerol-3-phosphate acyltransferase 2 (LPAT2, Q8LG50); phosphatidate cytidylyltransferase 1 (CDS1, O04928); glycerol-3-phosphate dehydrogenase [NAD(+)] (GPDHC1, O22216); glycerol-3-phosphate acyltransferase 1 (GPAT1, Q9SHJ5)

## Metabolites
Adenosine diphosphate; Adenosine triphosphate; CDP-DG(18:3(9Z,12Z,15Z)/20:1(11Z)); CDP-Ethanolamine; Carbon dioxide; Coenzyme A; Cytidine monophosphate; Cytidine triphosphate; DG(18:3(9Z,12Z,15Z)/20:1(11Z)/0:0); Dihydroxyacetone phosphate; Ethanolamine; Glycerol 3-phosphate; Gondoyl-CoA; Hydrogen Ion; L-Serine; LPA(18:3(9Z,12Z,15Z)/0:0); NAD; NADH; O-Phosphoethanolamine; PA(18:3(9Z,12Z,15Z)/20:1(11Z)); PE(18:3(9Z,12Z,15Z)/20:1(11Z)); PS(18:3(9Z,12Z,15Z)/20:1(11Z)); Pyrophosphate; Water; alpha-Linolenoyl-CoA

## References
PMID 21554450, PMID 15772283, PMID 22791820, PMID 23995083, PMID 15147879